Gut microbiome atlas model msp_1198: Reactions with no subsystem (part 2 of 2)
Organism: [Clostridium] sp. CAG:575 (metagenomic species pangenome msp_1198)
390 reactions.

189. D-alanine-poly(phosphoribitol) ligase (rxn10191), EC 6.1.1.13
   45 ATP + 45 D-Alanine + Prenol-45n teichoic acid → 45 PPi + 45 AMP + Prenol-45n teichoic acid-alanine substituted  (cytosol)

190. Teichoic acid (D-alanine substituted) export (rxn10196), EC 3.6.3.40
   Prenol-45n teichoic acid-alanine substituted + Peptidoglycan polymer (n-1 subunits) → Undecaprenylphosphate + glycerol teichoic acid (n=45), linked, D-ala substituted  (cytosol)

191. murein D,D-endopeptidase (murein5px4p) (periplasm) (rxn08897)
   H2O + two disacharide linked murein units, pentapeptide crosslinked tetrapeptide (A2pm->D-ala) (middle of chain) ⇌ two linked disacharide pentapeptide and tetrapeptide murein units (uncrosslinked, middle of chain)  (cytosol)

192. ferreirin:NADP+ oxidoreductase (rxn04418), EC 1.3.1.45
   NADPH + H+ + Dehydroferreirin ⇌ NADP + Ferreirin  (cytosol)

193. D-xylulose-5-phosphate:thiamin diphosphate (rxn04676), EC 2.2.1.1, 2.2.1.3
   TPP + D-Xylulose5-phosphate ⇌ Glyceraldehyde3-phosphate + 2-(1,2-Dihydroxyethyl)-TPP  (cytosol)

194. D-Sedoheptulose-7-phosphate:thiamin diphosphate (rxn04678), EC 2.2.1.1
   TPP + Sedoheptulose7-phosphate ⇌ ribose-5-phosphate + 2-(1,2-Dihydroxyethyl)-TPP  (cytosol)

195. 5'-ribonucleotide phosphohydrolase (rxn05050), EC 3.1.3.5
   H2O + 5'-Ribonucleotide → Phosphate + H+ + Ribonucleoside  (cytosol)

196. FACOAL140(ISO) (rxn05247), EC 6.2.1.3
   ATP + CoA + H+ + fa1 → PPi + AMP + fa1coa  (cytosol)

197. FACOAL150(anteiso) (rxn05248), EC 6.2.1.3
   ATP + CoA + H+ + fa4 → PPi + AMP + fa4coa  (cytosol)

198. FACOAL150(ISO) (rxn05249), EC 6.2.1.3
   ATP + CoA + H+ + fa3 → PPi + AMP + fa3coa  (cytosol)

199. FACOAL160(ISO) (rxn05250), EC 6.2.1.3
   ATP + CoA + H+ + fa6 → PPi + AMP + fa6coa  (cytosol)

200. FACOAL170(anteiso) (rxn05251), EC 6.2.1.3
   ATP + CoA + H+ + fa12 → PPi + AMP + fa12coa  (cytosol)

201. FACOAL170(ISO) (rxn05252), EC 6.2.1.3
   ATP + CoA + H+ + fa11 → PPi + AMP + fa11coa  (cytosol)

202. cysteine synthase (Thiosulfate) (rxn05733), EC 4.2.99.8, 2.5.1.47, 2.5.1.49
   H2S2O3 + O-Acetyl-L-serine + trdrd → Acetate + Sulfite + L-Cysteine + trdox  (cytosol)

203. O-Acetylhomoserine succinate-lyase (adding cysteine) (rxn03382), EC 2.5.1.48
   Selenocysteine + O-Acetylhomoserine ⇌ Acetate + H+ + Selenocystathionine  (cytosol)

204. Selenocystathionine Lysteine-lyase (deaminating) (rxn03374), EC 4.4.1.1
   H2O + Selenocystathionine ⇌ NH3 + 2-Oxobutyrate + Selenocysteine  (cytosol)

205. Secondary_alcohol:NAD+ oxidoreductase (rxn05872), EC 1.1.1.1
   NADH + H+ + Ketone → NAD + Secondary alcohol  (cytosol)

206. primary_alcohol:NADP+ oxidoreductase (rxn05873), EC 1.1.1.2, 1.1.1.71
   NADPH + H+ + RCHO → NADP + 1-Alcohol  (cytosol)

207. Orthophosphoric-monoester phosphohydrolase (alkaline optimum) (rxn05874), EC 3.1.3.1, 3.1.3.2
   H2O + Phosphate monoester → Phosphate + Alcohol + H+  (cytosol)

208. Dethiobiotin:sulfur sulfurtransferase (rxn05927), EC 2.8.1.6
   2 S-Adenosyl-L-methionine + S + Dethiobiotin → 2 L-Methionine + BIOT + 2 5'-Deoxyadenosine  (cytosol)

209. Formate acetyltransferase-glycine (rxn06768), EC 1.97.1.4
   S-Adenosyl-L-methionine + Dihydroflavodoxin + [Formate C-acetyltransferase]-glycine ⇌ L-Methionine + 5'-Deoxyadenosine + Flavodoxin semiquinone + [Formate C-acetyltransferase]-glycin-2-yl radical  (cytosol)

210. 2-Lysophosphatidylcholine acylhydrolase (rxn05962), EC 3.1.1.5
   2 H2O + Lecithin → 2 Carboxylic acid + 2 H+ + Glycerophosphocholine  (cytosol)

211. acyl-[acyl-carrier-protein]:NAD+ oxidoreductase (rxn05994), EC 1.3.1.9
   NADH + H+ + trans-2,3-Dehydroacyl-[acyl-carrier protein] → NAD + Acyl-[acyl-carrier protein]  (cytosol)

212. Acyl-[acyl-carrier protein]:NADP+ oxidoreductase (A-specific) (rxn05995), EC 1.3.1.10, 1.3.1.39
   NADPH + H+ + trans-2,3-Dehydroacyl-[acyl-carrier protein] → NADP + Acyl-[acyl-carrier protein]  (cytosol)

213. NADH:ubiquinone oxidoreductase (rxn06108), EC 1.6.5.3
   NADH + H+ + Q → NAD + QH2  (cytosol)

214. rxn06285, EC 2.1.1.72
   S-Adenosyl-L-methionine + DNA adenine → S-Adenosyl-homocysteine + H+ + DNA 6-methylaminopurine  (cytosol)

215. uroporphyrinogen methyltransferase (rxn09557), EC 2.1.1.107
   2 S-Adenosyl-L-methionine + UroporphyrinogenIII ⇌ 2 S-Adenosyl-homocysteine + 4 H+ + Sirohydrochlorin  (cytosol)

216. sirohydrochlorin ferrochelatase (rxn12221)
   Fe2+ + Sirohydrochlorin ⇌ 2 H+ + Siroheme  (cytosol)

217. tRNA-uridine uracilmutase (rxn06298), EC 5.4.99.12
   tRNA uridine → tRNA pseudouridine  (cytosol)

218. alpha-L-fucoside fucohydrolase (rxn06328), EC 3.2.1.51
   H2O + alpha-L-Fucoside → Alcohol + L-Fucose  (cytosol)

219. (3R)-3-Hydroxyacyl-CoA hydro-lyase (rxn06347), EC 4.2.1.17
   (R)-3-Hydroxyacyl-CoA ⇌ H2O + cis-2,3-Dehydroacyl-CoA  (cytosol)

220. rxn06394, EC 3.2.1.18
   H2O + GM3 → Neu5Ac + LacCer  (cytosol)

221. tRNA-guanine:queuine tRNA-ribosyltransferase (rxn06485), EC 2.4.2.29
   Base Q + tRNA guanine → H+ + Guanine + tRNA queuine  (cytosol)

222. UDPglucose:poly(glycerol-phosphate) alpha-D-glucosyltransferase (rxn06565), EC 2.4.1.52
   UDP-glucose + (Glycerophosphate)n ⇌ UDP + alpha-D-Glucosylpoly(glycerol phosphate)  (cytosol)

223. S-(2-Hydroxyacyl)glutathione hydrolase (rxn06584), EC 3.1.2.6
   H2O + S-(2-Hydroxyacyl)glutathione → GSH + 2-Hydroxy carboxylate  (cytosol)

224. Aminoacyl-tRNA aminoacylhydrolase (rxn06624), EC 3.1.1.29
   H2O + N-Substituted aminoacyl-tRNA → H+ + tRNA + N-Substituted amino acid  (cytosol)

225. 2'-Deoxyribonucleoside triphosphate:oxydized-thioredoxin (rxn06648), EC 1.17.4.2
   Ribonucleoside triphosphate + trdrd → H2O + 2'-Deoxyribonucleoside triphosphate + trdox  (cytosol)

226. Digalactosyl-diacylglycerol galactohydrolase (rxn06701), EC 3.2.1.22
   H2O + DGDG → Galactose + MGDG  (cytosol)

227. UDP-N-acetyl-D-glucosamine:N-acetyl-D-glucosaminyl diphosphodolichol (rxn06709), EC 2.4.1.141
   UDP-N-acetylglucosamine + N-Acetyl-D-glucosaminyldiphosphodolichol ⇌ UDP + Chitobiosyldiphosphodolichol  (cytosol)

228. Phosphatidylcholine:retinol-(cellular-retinol-binding-protein) (rxn06717), EC 2.3.1.135
   Lecithin + Retinol-(cellular-retinol-binding-protein) ⇌ 3-Lysolecithin + Retinyl-ester-(cellular-retinol-binding-protein)  (cytosol)

229. 2-Acyl-sn-glycero-3-phosphocholine acylhydrolase (rxn01982), EC 3.1.1.5
   H2O + 3-Lysolecithin → Carboxylic acid + H+ + Glycerophosphocholine  (cytosol)

230. rxn06760, EC 3.2.1.18
   H2O + GD1a → Neu5Ac + GM1  (cytosol)

231. D-Galactosyl-N-acetyl-D-galactosaminyl-(N-acetylneuraminyl)-D- (rxn06751), EC 3.2.1.23
   H2O + GM1 → Galactose + GM2  (cytosol)

232. rxn06752, EC 3.2.1.18
   H2O + GM2 → Neu5Ac + GA2  (cytosol)

233. Cyanoglycoside glucohydrolase (rxn06823), EC 3.2.1.21
   H2O + Cyanoglycoside → D-Glucose + Cyanohydrin  (cytosol)

234. UDP-glucose:1,2-diacyl-3-O-(alpha-D-glucopyranosyl)-sn-glycerol (rxn06869), EC 2.4.1.208
   UDP-glucose + 1,2-Diacyl-3-O-(alpha-D-glucopyranosyl)-sn-glycerol ⇌ UDP + Glcalpha1->2Glcalpha1->3acyl2Gro  (cytosol)

235. rxn06889, EC 1.1.1.1
   cis-3-Chloro-2-propene-1-ol → 2 H+ + cis-3-Chloroallyl aldehyde  (cytosol)

236. Formyl-L-methionyl peptide amidohydrolase (rxn06947), EC 3.5.1.88
   H2O + Formyl-L-methionyl peptide ⇌ Formate + H+ + Methionyl peptide  (cytosol)

237. rubredoxin:superoxide oxidoreductase (rxn06958), EC 1.15.1.2
   2 H+ + O2- + Reduced rubredoxin ⇌ H2O2 + Oxidized rubredoxin  (cytosol)

238. rxn07056, EC 3.5.1.1, 3.5.1.2, 3.5.1.3, 3.5.1.4, 3.5.1.5, 3.5.1.6, 3.5.1.12, 3.5.1.19, 3.5.1.20, 3.5.1.29, 3.5.1.30, 3.5.1.35, 3.5.1.38, 3.5.1.42, 3.5.1.43, 3.5.1.44
   H2O + Amide → NH3 + Carboxylic acid  (cytosol)

239. rxn07059, EC 3.5.3.5, 3.5.3.6, 3.5.3.9, 3.5.3.12, 3.5.3.13
   NH3 + Amide → H2O + H+ + Amidines  (cytosol)

240. rxn07846, EC 4.6.1.-
   2 GTP ⇌ 2 PPi + cdiGMP  (cytosol)

241. 3-oxoacyl-[acyl-carrier-protein] reductase (n-C12:1) (rxn07987), EC 1.1.1.100
   NADPH + H+ + 3-oxo-cis-dodec-5-enoyl-[acyl-carrier protein] → NADP + (R)-3-hydroxy-cis-dodec-5-enoyl-[acyl-carrier protein]  (cytosol)

242. 3-oxoacyl-[acyl-carrier-protein] reductase (n-C14:1) (rxn07989), EC 1.1.1.100
   NADPH + H+ + 3-oxo-cis-myristol-7-eoyl-[acyl-carrier protein] → NADP + (R)-3-hydroxy-cis-myristol-7-eoyl-[acyl-carrier protein]  (cytosol)

243. 3-oxoacyl-[acyl-carrier-protein] reductase (n-C16:1) (rxn07991), EC 1.1.1.100
   NADPH + H+ + 3-oxo-cis-palm-9-eoyl-[acyl-carrier protein] → NADP + (R)-3-hydroxy-cis-palm-9-eoyl-[acyl-carrier protein]  (cytosol)

244. 3-oxoacyl-[acyl-carrier-protein] reductase (n-C18:0) (rxn07992), EC 1.1.1.100
   NADPH + H+ + 3-Oxooctadecanoyl-[acyl-carrier protein] → NADP + R-3-Hydroxyoctadecanoyl-acyl-carrierprotein-  (cytosol)

245. 3-oxoacyl-[acyl-carrier-protein] reductase (n-C18:1) (rxn07993), EC 1.1.1.100
   NADPH + H+ + 3-oxo-cis-vacc-11-enoyl-[acyl-carrier protein] → NADP + (R)-3-hydroxy-cis-vacc-11-enoyl-[acyl-carrier protein]  (cytosol)

246. 3-oxoacyl-[acyl-carrier-protein] reductase (n-C4:0) (rxn07994), EC 1.1.1.100
   NADPH + H+ + Acetoacetyl-ACP → NADP + (R)-3-Hydroxyacyl-[acyl-carrier protein]  (cytosol)

247. Biotin synthase (rxn08180), EC 2.8.1.6
   S-Adenosyl-L-methionine + S + Dethiobiotin → L-Methionine + H+ + BIOT + 5'-Deoxyadenosine  (cytosol)

248. diacylglycerol kinase (n-C12:0) (rxn08294), EC 2.7.1.107
   ATP + 1,2-Diacyl-sn-glycerol didodecanoyl → ADP + 1,2-didodecanoyl-sn-glycerol 3-phosphate  (cytosol)

249. diacylglycerol kinase (n-C14:0) (rxn08295), EC 2.7.1.107
   ATP + 1,2-Diacyl-sn-glycerol ditetradecanoyl → ADP + 1,2-ditetradecanoyl-sn-glycerol 3-phosphate  (cytosol)

250. diacylglycerol kinase (n-C14:1) (rxn08296), EC 2.7.1.107
   ATP + 1,2-Diacyl-sn-glycerol ditetradec-7-enoyl → ADP + 1,2-ditetradec-7-enoyl-sn-glycerol 3-phosphate  (cytosol)

251. diacylglycerol kinase (n-C16:0) (rxn08297), EC 2.7.1.107
   ATP + 1,2-Diacyl-sn-glycerol dihexadecanoyl → ADP + 1,2-dihexadecanoyl-sn-glycerol 3-phosphate  (cytosol)

252. diacylglycerol kinase (n-C16:1) (rxn08298), EC 2.7.1.107
   ATP + 1,2-Diacyl-sn-glycerol dihexadec-9-enoyl → ADP + 1,2-dihexadec-9-enoyl-sn-glycerol 3-phosphate  (cytosol)

253. diacylglycerol kinase (n-C18:0) (rxn08299), EC 2.7.1.107
   ATP + 1,2-Diacyl-sn-glycerol dioctadecanoyl → ADP + 1,2-dioctadecanoyl-sn-glycerol 3-phosphate  (cytosol)

254. diacylglycerol kinase (n-C18:1) (rxn08300), EC 2.7.1.107
   ATP + 1,2-Diacyl-sn-glycerol dioctadec-11-enoyl → ADP + 1,2-dioctadec-11-enoyl-sn-glycerol 3-phosphate  (cytosol)

255. enoyl-[acyl-carrier-protein] reductase (NADH) (n-C12:1) (rxn08386), EC 1.3.1.9
   NADH + H+ + trans-3-cis-5-dodecenoyl-[acyl-carrier protein] → NAD + cis-dodec-5-enoyl-[acyl-carrier protein]  (cytosol)

256. enoyl-[acyl-carrier-protein] reductase (NADPH) (n-C12:1) (rxn08387), EC 1.3.1.10
   NADPH + H+ + trans-3-cis-5-dodecenoyl-[acyl-carrier protein] → NADP + cis-dodec-5-enoyl-[acyl-carrier protein]  (cytosol)

257. enoyl-[acyl-carrier-protein] reductase (NADH) (n-C14:1) (rxn08390), EC 1.3.1.9
   NADH + H+ + trans-3-cis-7-myristoleoyl-[acyl-carrier protein] → NAD + Tetradecenoyl-ACP  (cytosol)

258. fatty-acyl-ACP hydrolase (rxn08435), EC 3.1.2.14
   H2O + Tetradecenoyl-ACP → H+ + ACP + tetradecenoate  (cytosol)

259. enoyl-[acyl-carrier-protein] reductase (NADPH) (n-C14:1) (rxn08391), EC 1.3.1.10
   NADPH + H+ + trans-3-cis-7-myristoleoyl-[acyl-carrier protein] → NADP + Tetradecenoyl-ACP  (cytosol)

260. enoyl-[acyl-carrier-protein] reductase (NADH) (n-C16:1) (rxn08394), EC 1.3.1.9
   NADH + H+ + trans-3-cis-9-palmitoleoyl-[acyl-carrier protein] → NAD + Hexadecenoyl-ACP  (cytosol)

261. fatty-acyl-ACP hydrolase (rxn08437), EC 3.1.2.14
   H2O + Hexadecenoyl-ACP → H+ + ACP + hexadecenoate  (cytosol)

262. enoyl-[acyl-carrier-protein] reductase (NADPH) (n-C16:1) (rxn08395), EC 1.3.1.10
   NADPH + H+ + trans-3-cis-9-palmitoleoyl-[acyl-carrier protein] → NADP + Hexadecenoyl-ACP  (cytosol)

263. enoyl-[acyl-carrier-protein] reductase (NADH) (n-C18:0) (rxn08396), EC 1.3.1.9
   NADH + H+ + trans-octadec-2-enoyl-[acyl-carrier protein] → NAD + Octadecanoyl-ACP  (cytosol)

264. enoyl-[acyl-carrier-protein] reductase (NADPH) (n-C18:0) (rxn08397), EC 1.3.1.10
   NADPH + H+ + trans-octadec-2-enoyl-[acyl-carrier protein] → NADP + Octadecanoyl-ACP  (cytosol)

265. enoyl-[acyl-carrier-protein] reductase (NADH) (n-C18:1) (rxn08398), EC 1.3.1.9
   NADH + H+ + trans-3-cis-11-vacceoyl-[acyl-carrier protein] → NAD + Octadecenoyl-ACP  (cytosol)

266. fatty-acyl-ACP hydrolase (rxn09455), EC 3.1.2.14
   H2O + Octadecenoyl-ACP → H+ + ACP + octadecenoate  (cytosol)

267. enoyl-[acyl-carrier-protein] reductase (NADPH) (n-C18:1) (rxn08399), EC 1.3.1.10
   NADPH + H+ + trans-3-cis-11-vacceoyl-[acyl-carrier protein] → NADP + Octadecenoyl-ACP  (cytosol)

268. 3-hydroxyacyl-CoA dehydratase (3-hydroxyoctadecanoyl-CoA) (rxn08413), EC 4.2.1.17
   H2O + (2E)-Octadecenoyl-CoA → (S)-3-Hydroxyoctadecanoyl-CoA  (cytosol)

269. fatty-acid-CoA ligase (decanoate transport via vectoral Co-A coupling) (rxn08448), EC 6.2.1.3
   ATP + CoA + H+ + Decanoate → PPi + AMP + Decanoyl-CoA  (cytosol)

270. fatty-acid-CoA ligase (hexanoate transport via vectoral Co-A coupling) (rxn08456), EC 6.2.1.3
   ATP + CoA + H+ + Hexanoate → PPi + AMP + Hexanoyl-CoA  (cytosol)

271. fatty-acid-CoA ligase (octanoate transport via vectoral Co-A coupling) (rxn08457), EC 6.2.1.3
   ATP + CoA + H+ + octanoate → PPi + AMP + Octanoyl-CoA  (cytosol)

272. Glycerophosphodiester phosphodiesterase (Glycerophosphoserine) (rxn08668), EC 3.1.4.46
   H2O + Glycerophosphoserine → L-Serine + Glycerol-3-phosphate  (cytosol)

273. Lysophospholipase L1 (2-acylglycerophosphoethanolamine, n-C12:0) (periplasm) (rxn08803), EC 3.1.1.5
   H2O + 1-Acyl-sn-glycero-3-phosphoethanolamine dodecanoyl → H+ + Glycerophosphoethanolamine + ddca  (cytosol)

274. Lysophospholipase L1 (2-acylglycerophosphoethanolamine, n-C14:0) (periplasm) (rxn08804), EC 3.1.1.5
   H2O + 1-Acyl-sn-glycero-3-phosphoethanolamine tetradecanoyl → H+ + Glycerophosphoethanolamine + Myristic acid  (cytosol)

275. Lysophospholipase L1 (2-acylglycerophosphoethanolamine, n-C14:1) (periplasm) (rxn08805), EC 3.1.1.5
   H2O + 1-Acyl-sn-glycero-3-phosphoethanolamine tetradec-7-enoyl → H+ + Glycerophosphoethanolamine + tetradecenoate  (cytosol)

276. Lysophospholipase L1 (2-acylglycerophosphoethanolamine, n-C16:0) (periplasm) (rxn08806), EC 3.1.1.5
   H2O + 1-Acyl-sn-glycero-3-phosphoethanolamine hexadecanoyl → H+ + Palmitate + Glycerophosphoethanolamine  (cytosol)

277. Lysophospholipase L1 (2-acylglycerophosphoethanolamine, n-C16:1) (periplasm) (rxn08807), EC 3.1.1.5
   H2O + 1-Acyl-sn-glycero-3-phosphoethanolamine hexadec-9-enoyl → H+ + Glycerophosphoethanolamine + hexadecenoate  (cytosol)

278. Lysophospholipase L1 (2-acylglycerophosphoethanolamine, n-C18:0) (periplasm) (rxn08808), EC 3.1.1.5
   H2O + H+ + L-2-Lysophosphatidylethanolamine → Glycerophosphoethanolamine + ocdca  (cytosol)

279. Lysophospholipase L1 (2-acylglycerophosphoethanolamine, n-C18:1) (periplasm) (rxn08809), EC 3.1.1.5
   H2O + L-2-Lysophosphatidylethanolamine → H+ + Glycerophosphoethanolamine + octadecenoate  (cytosol)

280. Lysophospholipase L1 (2-acylglycerophosphoglycerol, n-C12:0) (periplasm) (rxn08810), EC 3.1.1.5
   H2O + 1-Acyl-sn-glycero-3-phosphoglycerol dodecanoyl → H+ + ddca + Glycerophosphoglycerol  (cytosol)

281. Glycerophosphodiester phosphodiesterase (Glycerophosphoglycerol) (rxn08669), EC 3.1.4.46
   H2O + Glycerophosphoglycerol → Glycerol-3-phosphate + Glycerol  (cytosol)

282. Lysophospholipase L1 (2-acylglycerophosphoglycerol, n-C14:0) (periplasm) (rxn08811), EC 3.1.1.5
   H2O + 1-Acyl-sn-glycero-3-phosphoglycerol tetradecanoyl → H+ + Glycerophosphoglycerol + Myristic acid  (cytosol)

283. Lysophospholipase L1 (2-acylglycerophosphoglycerol, n-C14:1) (periplasm) (rxn08812), EC 3.1.1.5
   H2O + 1-Acyl-sn-glycero-3-phosphoglycerol tetradec-7-enoyl → H+ + Glycerophosphoglycerol + tetradecenoate  (cytosol)

284. Lysophospholipase L1 (2-acylglycerophosphoglycerol, n-C16:0) (periplasm) (rxn08813), EC 3.1.1.5
   H2O + 1-Acyl-sn-glycero-3-phosphoglycerol hexadecanoyl → H+ + Palmitate + Glycerophosphoglycerol  (cytosol)

285. Lysophospholipase L1 (2-acylglycerophosphoglycerol, n-C16:1) (periplasm) (rxn08814), EC 3.1.1.5
   H2O + 1-Acyl-sn-glycero-3-phosphoglycerol hexadec-9-enoyl → H+ + Glycerophosphoglycerol + hexadecenoate  (cytosol)

286. Lysophospholipase L1 (2-acylglycerophosphoglycerol, n-C18:0) (periplasm) (rxn08815), EC 3.1.1.5
   H2O + 1-Acyl-sn-glycero-3-phosphoglycerol octadecanoyl → H+ + ocdca + Glycerophosphoglycerol  (cytosol)

287. Lysophospholipase L1 (2-acylglycerophosphoglycerol, n-C18:1) (periplasm) (rxn08816), EC 3.1.1.5
   H2O + 1-Acyl-sn-glycero-3-phosphoglycerol octadec-11-enoyl → H+ + Glycerophosphoglycerol + octadecenoate  (cytosol)

288. Lysophospholipase L2 (2-acylglycerophosphotidate, n-C12:0) (rxn08817), EC 3.1.1.5
   H2O + 2-dodecanoyl-sn-glycerol 3-phosphate → H+ + Glycerol-3-phosphate + ddca  (cytosol)

289. Lysophospholipase L2 (2-acylglycerophosphotidate, n-C14:0) (rxn08818), EC 3.1.1.5
   H2O + 2-tetradecanoyl-sn-glycerol 3-phosphate → H+ + Glycerol-3-phosphate + Myristic acid  (cytosol)

290. Lysophospholipase L2 (2-acylglycerophosphotidate, n-C14:1) (rxn08819), EC 3.1.1.5
   H2O + 2-tetradec-7-enoyl-sn-glycerol 3-phosphate → H+ + Glycerol-3-phosphate + tetradecenoate  (cytosol)

291. Lysophospholipase L2 (2-acylglycerophosphotidate, n-C16:0) (rxn08820), EC 3.1.1.5
   H2O + 2-hexadecanoyl-sn-glycerol 3-phosphate → H+ + Glycerol-3-phosphate + Palmitate  (cytosol)

292. Lysophospholipase L2 (2-acylglycerophosphotidate, n-C16:1) (rxn08821), EC 3.1.1.5
   H2O + 2-hexadec-9-enoyl-sn-glycerol 3-phosphate → H+ + Glycerol-3-phosphate + hexadecenoate  (cytosol)

293. Lysophospholipase L2 (2-acylglycerophosphotidate, n-C18:0) (rxn08822), EC 3.1.1.5
   H2O + 2-octadecanoyl-sn-glycerol 3-phosphate → H+ + Glycerol-3-phosphate + ocdca  (cytosol)

294. Lysophospholipase L2 (2-acylglycerophosphotidate, n-C18:1) (rxn08823), EC 3.1.1.5
   H2O + 2-octadec-11-enoyl-sn-glycerol 3-phosphate → H+ + Glycerol-3-phosphate + octadecenoate  (cytosol)

295. Lysophospholipase L2 (2-acylglycerophosphoethanolamine, n-C12:0) (rxn08838), EC 3.1.1.5
   H2O + 2-Acyl-sn-glycero-3-phosphoethanolamine dodecanoyl → H+ + Glycerophosphoethanolamine + ddca  (cytosol)

296. Lysophospholipase L2 (2-acylglycerophosphoethanolamine, n-C14:0) (rxn08839), EC 3.1.1.5
   H2O + 2-Acyl-sn-glycero-3-phosphoethanolamine tetradecanoyl → H+ + Glycerophosphoethanolamine + Myristic acid  (cytosol)

297. Lysophospholipase L2 (2-acylglycerophosphoethanolamine, n-C14:1) (rxn08840), EC 3.1.1.5
   H2O + 2-Acyl-sn-glycero-3-phosphoethanolamine tetradec-7-enoyl → H+ + Glycerophosphoethanolamine + tetradecenoate  (cytosol)

298. Lysophospholipase L2 (2-acylglycerophosphoethanolamine, n-C16:0) (rxn08841), EC 3.1.1.5
   H2O + 2-Acyl-sn-glycero-3-phosphoethanolamine (n-C16:0) → H+ + Palmitate + Glycerophosphoethanolamine  (cytosol)

299. Lysophospholipase L2 (2-acylglycerophosphoethanolamine, n-C16:1) (rxn08842), EC 3.1.1.5
   H2O + 2-Acyl-sn-glycero-3-phosphoethanolamine hexadec-9-enoyl → H+ + Glycerophosphoethanolamine + hexadecenoate  (cytosol)

300. Lysophospholipase L2 (2-acylglycerophosphoethanolamine, n-C18:0) (rxn08843), EC 3.1.1.5
   H2O + 2-Acyl-sn-glycero-3-phosphoethanolamine (n-C18:0) → H+ + Glycerophosphoethanolamine + ocdca  (cytosol)

301. Lysophospholipase L2 (2-acylglycerophosphoethanolamine, n-C18:1) (rxn08844), EC 3.1.1.5
   H2O + 2-Acyl-sn-glycero-3-phosphoethanolamine octadec-11-enoyl → H+ + Glycerophosphoethanolamine + octadecenoate  (cytosol)

302. Lysophospholipase L2 (2-acylglycerophosphoglycerol, n-C12:0) (rxn08845), EC 3.1.1.5
   H2O + 2-Acyl-sn-glycero-3-phosphoglycerol dodecanoyl → H+ + ddca + Glycerophosphoglycerol  (cytosol)

303. Lysophospholipase L2 (2-acylglycerophosphoglycerol, n-C14:0) (rxn08846), EC 3.1.1.5
   H2O + 2-Acyl-sn-glycero-3-phosphoglycerol tetradecanoyl → H+ + Glycerophosphoglycerol + Myristic acid  (cytosol)

304. Lysophospholipase L2 (2-acylglycerophosphoglycerol, n-C14:1) (rxn08847), EC 3.1.1.5
   H2O + 2-Acyl-sn-glycero-3-phosphoglycerol tetradec-7-enoyl → H+ + Glycerophosphoglycerol + tetradecenoate  (cytosol)

305. Lysophospholipase L2 (2-acylglycerophosphoglycerol, n-C16:0) (rxn08848), EC 3.1.1.5
   H2O + 2-Acyl-sn-glycero-3-phosphoglycerol hexadecanoyl → H+ + Palmitate + Glycerophosphoglycerol  (cytosol)

306. Lysophospholipase L2 (2-acylglycerophosphoglycerol, n-C16:1) (rxn08849), EC 3.1.1.5
   H2O + 2-Acyl-sn-glycero-3-phosphoglycerol hexadec-9-enoyl → H+ + Glycerophosphoglycerol + hexadecenoate  (cytosol)

307. Lysophospholipase L2 (2-acylglycerophosphoglycerol, n-C18:0) (rxn08850), EC 3.1.1.5
   H2O + 2-Acyl-sn-glycero-3-phosphoglycerol octadecanoyl → H+ + ocdca + Glycerophosphoglycerol  (cytosol)

308. Lysophospholipase L2 (2-acylglycerophosphoglycerol, n-C18:1) (rxn08851), EC 3.1.1.5
   H2O + 2-Acyl-sn-glycero-3-phosphoglycerol octadec-11-enoyl → H+ + Glycerophosphoglycerol + octadecenoate  (cytosol)

309. Lysyl-tRNA synthetase (rxn08857), EC 6.1.1.6
   ATP + L-Lysine + H+ + tRNA(Lys) → PPi + AMP + L-Lysine-tRNA (Lys)  (cytosol)

310. murein L,D-carboxypeptidase (murein5px4p) (periplasm) (rxn08926), EC 3.4.17.13
   H2O + two disacharide linked murein units, pentapeptide crosslinked tetrapeptide (A2pm->D-ala) (middle of chain) ⇌ Ala-Ala + two disacharide linked murein units, tripeptide crosslinked tetrapeptide (A2pm->D-ala) (middle of chain)  (cytosol)

311. murein L,D-carboxypeptidase (murein5p5p) (periplasm) (rxn08928), EC 3.4.17.13
   H2O + two linked disacharide pentapeptide murein units (uncrosslinked, middle of chain) ⇌ Ala-Ala + two linked disacharide pentapeptide and tripeptide murein units (uncrosslinked, middle of chain)  (cytosol)

312. murein L,D-carboxypeptidase (murein5px3p) (periplasm) (rxn08930), EC 3.4.17.13
   H2O + two disacharide linked murein units, pentapeptide corsslinked tripeptide (A2pm->A2pm) (middle of chain) ⇌ Ala-Ala + two disacharide linked murein units, tripeptide crosslinked tripeptide (A2pm->A2pm) (middle of chain)  (cytosol)

313. 5'-nucleotidase (dIMP) (rxn09010), EC 3.1.3.5
   H2O + dIMP → Phosphate + H+ + Deoxyinosine  (cytosol)

314. Nucleoside triphosphate tripolyhydrolase (rxn09016), EC 3.1.5.1
   H2O + GTP → H+ + Guanosine + Triphosphate  (cytosol)

315. UDP-N-acetyl-D-glucosamine pyrophosphohydrolase (periplasm) (rxn09341), EC 3.6.1.45
   H2O + UDP-N-acetylglucosamine → UMP + N-Acetyl-D-glucosamine1-phosphate  (cytosol)

316. UDPgalactose pyrophosphohydrolase (rxn09348), EC 3.6.1.45
   H2O + UDP-galactose → UMP + D-Galactose 1-phosphate  (cytosol)

317. UDP-D-glucuronate pyrophosphohydrolase (periplasm) (rxn09355), EC 3.6.1.45
   H2O + UDPglucuronate → UMP + D-Glucuronate 1-phosphate  (cytosol)

318. 1,4-alpha-glucan branching enzyme (rxn09399), EC 2.4.1.18
   Amylose ⇌ Glycogen  (cytosol)

319. cpd00155 phosphorylase (rxn05740), EC 2.4.1.1
   Phosphate + H+ + Glycogen ⇌ Glucose-1-phosphate + glycogen(n-1)  (cytosol)

320. glycogen phosphorylase (rxn10363), EC 2.4.1.1
   Phosphate + H+ + branching glycogen ⇌ Glucose-1-phosphate + glycogen(n-1)branch  (cytosol)

321. glycogen synthase (UDPGlc) (rxn09398), EC 2.4.1.11
   UDP-glucose + glycogen(n-1) ⇌ UDP + Glycogen  (cytosol)

322. 1,4-alpha-glucan branching enzyme (glycogen -> bglycogen) (rxn08605), EC 2.4.1.18
   Glycogen ⇌ branching glycogen  (cytosol)

323. fatty-acid--CoA ligase (n-C26:0), peroxisomal (rxn09445), EC 6.2.1.3
   ATP + CoA + H+ + hexacosanoate → PPi + AMP + Hexacosanoyl-CoA  (cytosol)

324. fatty-acid--CoA ligase (n-C24:0), peroxisomal (rxn09446), EC 6.2.1.3
   ATP + CoA + H+ + tetracosanoate → PPi + AMP + Lignoceroyl-CoA  (cytosol)

325. fatty-acyl-ACP hydrolase (rxn09454), EC 3.1.2.14
   H2O + Octadecynoyl-ACP → H+ + ACP + octadecynoate  (cytosol)

326. fatty-acid--CoA ligase (octadecynoate) (rxn09447), EC 6.2.1.3
   ATP + CoA + H+ + octadecynoate → PPi + AMP + Octadecynoyl-CoA  (cytosol)

327. 3-hydroxyacyl-CoA dehydratase (3-hydroxyhexacosyl-CoA), peroxisomal (rxn09473), EC 4.2.1.17
   H2O + trans-Hexacos-2-enoyl-CoA ⇌ (S)-3-Hydroxyhexacosyl-CoA  (cytosol)

328. NADH dehydrogenase, mitochondrial (rxn09523), EC 1.6.99.3
   NADH + H+ + Ubiquinone-6 → NAD + Ubiquinol-6  (cytosol)

329. biotin synthase (rxn09531), EC 2.8.1.6
   S + Dethiobiotin → 2 H+ + BIOT  (cytosol)

330. 4-amino-5-hydroxymethyl-2-methylpyrimidine synthetase (rxn09633)
   AIR → Phosphate + Glycolaldehyde + Toxopyrimidine  (cytosol)

331. alpha-amylase (rxn09952), EC 3.2.1.1
   Starch ⇌ Dextrin  (cytosol)

332. 3-phytase (rxn09991), EC 3.1.3.8
   H2O + Phytate → Phosphate + H+ + Inositol 1,3,4,5,6-pentakisphosphate  (cytosol)

333. fatty-acid--CoA ligase (Iso-C16:1) (rxn10019), EC 6.2.1.3
   ATP + CoA + Fatty acid (Iso-C16:1) → PPi + AMP + Iso-C16:1 CoA  (cytosol)

334. fatty-acid--CoA ligase (anteiso-C17:1) (rxn10020), EC 6.2.1.3
   ATP + CoA + Fatty acid (Anteiso-C17:1) → PPi + AMP + Anteiso-C17:1 CoA  (cytosol)

335. fatty-acid--CoA ligase (Iso-C17:1) (rxn10021), EC 6.2.1.3
   ATP + CoA + Fatty acid (Iso-C17:1) → PPi + AMP + Iso-C17:1 CoA  (cytosol)

336. dCMP deaminase (CMP) (rxn10054), EC 3.5.4.12
   H2O + CMP + H+ → NH3 + UMP  (cytosol)

337. NAD kinase (dTTP) (rxn10060), EC 2.7.1.23
   NAD + TTP → NADP + dTDP  (cytosol)

338. CDP-glycerol:poly(glycerophosphate) glycerophosphotransferase (rxn10192), EC 2.7.8.12
   45 CDPglycerol + N-Acetyl-beta-D-mannosaminyl-1,4-N-acetyl-D- glucosaminyldiphosphoundecaprenol → 45 CMP + Prenol-45n teichoic acid  (cytosol)

339. Poly(glycerol-phosphate) alpha-glucosyltransferase (rxn10193), EC 2.4.1.52
   45 UDP-glucose + Prenol-45n teichoic acid → 45 UDP + Prenol-45n teichoic acid-glucose substituted  (cytosol)

340. Teichoic acid (unsubstituted) export (rxn10194), EC 3.6.3.40
   Prenol-45n teichoic acid + Peptidoglycan polymer (n-1 subunits) → Undecaprenylphosphate + glycerol teichoic acid (n=45), linked, unsubstituted  (cytosol)

341. isoheptadecanoyl-Diacylglycerol kinase (rxn10253), EC 2.7.1.107
   ATP + 1,2-Diisoheptadecanoyl-sn-glycerol → ADP + 1,2-diisoheptadecanoyl-sn-glycerol 3-phosphate  (cytosol)

342. anteisoheptadecanoyl-Diacylglycerol kinase (rxn10254), EC 2.7.1.107
   ATP + 1,2-Dianteisoheptadecanoyl-sn-glycerol → ADP + 1,2-dianteisoheptadecanoyl-sn-glycerol 3-phosphate  (cytosol)

343. isotetradecanoyl-Diacylglycerol kinase (rxn10255), EC 2.7.1.107
   ATP + 1,2-Diisotetradecanoyl-sn-glycerol → ADP + 1,2-diisotetradecanoyl-sn-glycerol 3-phosphate  (cytosol)

344. isopentadecanoyl-Diacylglycerol kinase (rxn10256), EC 2.7.1.107
   ATP + 1,2-Diisopentadecanoyl-sn-glycerol → ADP + 1,2-diisopentadecanoyl-sn-glycerol 3-phosphate  (cytosol)

345. anteisopentadecanoyl-Diacylglycerol kinase (rxn10257), EC 2.7.1.107
   ATP + 1,2-Dianteisopentadecanoyl-sn-glycerol → ADP + 1,2-dianteisopentadecanoyl-sn-glycerol 3-phosphate  (cytosol)

346. isohexadecanoyl-Diacylglycerol kinase (rxn10258), EC 2.7.1.107
   ATP + 1,2-Diisohexadecanoyl-sn-glycerol → ADP + 1,2-diisohexadecanoyl-sn-glycerol 3-phosphate  (cytosol)

347. palmitoyl-lipoteichoic acid synthesis (n=24), linked, unsubstituted (rxn10289), EC 2.7.8.12
   24 CDPglycerol + Diglucosyl-1,2 dipalmitoylglycerol → 24 CMP + Palmitoyllipoteichoic acid (n=24), linked, unsubstituted  (cytosol)

348. palmitoyl-lipoteichoic acid synthesis (n=24), linked, glucose substituted (rxn10298), EC 2.4.1.52
   24 UDP-glucose + Palmitoyllipoteichoic acid (n=24), linked, unsubstituted → 24 UDP + Palmitoyllipoteichoic acid (n=24), linked, glucose substituted  (cytosol)

349. myristoyl-lipoteichoic acid synthesis (n=24), linked, unsubstituted (rxn10290), EC 2.7.8.12
   24 CDPglycerol + Diglucosyl-1,2 dimyristoylglycerol → 24 CMP + Myristoyllipoteichoic acid (n=24), linked, unsubstituted  (cytosol)

350. myristoyl-lipoteichoic acid synthesis (n=24), linked, glucose substituted (rxn10299), EC 2.4.1.52
   24 UDP-glucose + Myristoyllipoteichoic acid (n=24), linked, unsubstituted → 24 UDP + Myristoyllipoteichoic acid (n=24), linked, glucose substituted  (cytosol)

351. stearoyl-lipoteichoic acid synthesis (n=24), linked, unsubstituted (rxn10291), EC 2.7.8.12
   24 CDPglycerol + Diglucosyl-1,2 distearoylglycerol → 24 CMP + Stearoyllipoteichoic acid (n=24), linked, unsubstituted  (cytosol)

352. stearoyl-lipoteichoic acid synthesis (n=24), linked, glucose substituted (rxn10300), EC 2.4.1.52
   24 UDP-glucose + Stearoyllipoteichoic acid (n=24), linked, unsubstituted → 24 UDP + Stearoyllipoteichoic acid (n=24), linked, glucose substituted  (cytosol)

353. isoheptadecanoyl-lipoteichoic acid synthesis (n=24), linked, unsubstituted (rxn10292), EC 2.7.8.12
   24 CDPglycerol + Diglucosyl-1,2 diisoheptadecanoylglycerol → 24 CMP + Isoheptadecanoyllipoteichoic acid (n=24), linked, unsubstituted  (cytosol)

354. isoheptadecanoyl-lipoteichoic acid synthesis (n=24), linked, glucose substituted (rxn10301), EC 2.4.1.52
   24 UDP-glucose + Isoheptadecanoyllipoteichoic acid (n=24), linked, unsubstituted → 24 UDP + Isoheptadecanoyllipoteichoic acid (n=24), linked, glucose substituted  (cytosol)

355. anteisoheptadecanoyl-lipoteichoic acid synthesis (n=24), linked, unsubstituted (rxn10293), EC 2.7.8.12
   24 CDPglycerol + Diglucosyl-1,2 dianteisoheptadecanoylglycerol → 24 CMP + Anteisoheptadecanoyllipoteichoic acid (n=24), linked, unsubstituted  (cytosol)

356. anteisoheptadecanoyl-lipoteichoic acid synthesis (n=24), linked, glucose substituted (rxn10302), EC 2.4.1.52
   24 UDP-glucose + Anteisoheptadecanoyllipoteichoic acid (n=24), linked, unsubstituted → 24 UDP + Anteisoheptadecanoyllipoteichoic acid (n=24), linked, glucose substituted  (cytosol)

357. isotetradecanoyl-lipoteichoic acid synthesis (n=24), linked, unsubstituted (rxn10294), EC 2.7.8.12
   24 CDPglycerol + Diglucosyl-1,2 diisotetradecanoylglycerol → 24 CMP + Isotetradecanoyllipoteichoic acid (n=24), linked, unsubstituted  (cytosol)

358. isotetradecanoyl-lipoteichoic acid synthesis (n=24), linked, glucose substituted (rxn10303), EC 2.4.1.52
   24 UDP-glucose + Isotetradecanoyllipoteichoic acid (n=24), linked, unsubstituted → 24 UDP + Isotetradecanoyllipoteichoic acid (n=24), linked, glucose substituted  (cytosol)

359. isopentadecanoyl-lipoteichoic acid synthesis (n=24), linked, unsubstituted (rxn10295), EC 2.7.8.12
   24 CDPglycerol + Diglucosyl-1,2 diisopentadecanoylglycerol → 24 CMP + Isopentadecanoyllipoteichoic acid (n=24), linked, unsubstituted  (cytosol)

360. isopentadecanoyl-lipoteichoic acid synthesis (n=24), linked, glucose substituted (rxn10304), EC 2.4.1.52
   24 UDP-glucose + Isopentadecanoyllipoteichoic acid (n=24), linked, unsubstituted → 24 UDP + Isopentadecanoyllipoteichoic acid (n=24), linked, glucose substituted  (cytosol)

361. anteisopentadecanoyl-lipoteichoic acid synthesis (n=24), linked, unsubstituted (rxn10296), EC 2.7.8.12
   24 CDPglycerol + Diglucosyl-1,2 dianteisopentadecanoylglycerol → 24 CMP + Anteisopentadecanoyllipoteichoic acid (n=24), linked, unsubstituted  (cytosol)

362. anteisopentadecanoyl-lipoteichoic acid synthesis (n=24), linked, glucose substituted (rxn10305), EC 2.4.1.52
   24 UDP-glucose + Anteisopentadecanoyllipoteichoic acid (n=24), linked, unsubstituted → 24 UDP + Anteisopentadecanoyllipoteichoic acid (n=24), linked, glucose substituted  (cytosol)

363. isohexadecanoyl-lipoteichoic acid synthesis (n=24), linked, unsubstituted (rxn10297), EC 2.7.8.12
   24 CDPglycerol + Diglucosyl-1,2 diisohexadecanoylglycerol → 24 CMP + Isohexadecanoyllipoteichoic acid (n=24), linked, unsubstituted  (cytosol)

364. isohexadecanoyl-lipoteichoic acid synthesis (n=24), linked, glucose substituted (rxn10306), EC 2.4.1.52
   24 UDP-glucose + Isohexadecanoyllipoteichoic acid (n=24), linked, unsubstituted → 24 UDP + Isohexadecanoyllipoteichoic acid (n=24), linked, glucose substituted  (cytosol)

365. fatty-acid--CoA ligase (Iso-C14:0) (rxn10404), EC 6.2.1.3
   ATP + CoA + H+ + fa1 → PPi + AMP + Iso-C14:0 CoA  (cytosol)

366. fatty-acid--CoA ligase (anteiso-C15:0) (rxn10405), EC 6.2.1.3
   ATP + CoA + H+ + fa4 → PPi + AMP + Anteiso-C15:0 CoA  (cytosol)

367. fatty-acid--CoA ligase (Iso-C15:0) (rxn10406), EC 6.2.1.3
   ATP + CoA + H+ + fa3 → PPi + AMP + Iso-C15:0 CoA  (cytosol)

368. fatty-acid--CoA ligase (Iso-C16:0) (rxn10407), EC 6.2.1.3
   ATP + CoA + H+ + fa6 → PPi + AMP + Iso-C16:0 CoA  (cytosol)

369. fatty-acid--CoA ligase (anteiso-C17:0) (rxn10408), EC 6.2.1.3
   ATP + CoA + H+ + fa12 → PPi + AMP + Anteiso-C17:0 CoA  (cytosol)

370. fatty-acid--CoA ligase (Iso-C17:0) (rxn10409), EC 6.2.1.3
   ATP + CoA + H+ + fa11 → PPi + AMP + Iso-C17:0 CoA  (cytosol)

371. S-Adenosyl-L-methionine:tRNA (guanine-N1-)-methyltransferase (rxn11548), EC 2.1.1.31
   S-Adenosyl-L-methionine + tRNA guanine → S-Adenosyl-homocysteine + H+ + tRNA containing N1-methylguanine  (cytosol)

372. S-Adenosyl-L-methionine:tRNA (guanine-N7-)-methyltransferase (rxn11550), EC 2.1.1.33
   S-Adenosyl-L-methionine + tRNA guanine → S-Adenosyl-homocysteine + tRNA containing N7-methylguanine  (cytosol)

373. ferrochelatase (rxn12218)
   Fe2+ + Protoporphyrin ⇌ Heme + 2 H+  (cytosol)

374. (3R)-3-Hydroxyacyl-CoA:NADP+ oxidoreductase (rxn12767), EC 1.1.1.36
   NADPH + H+ + 3-Oxodecanoyl-CoA ⇌ NADP + (R)-Hydroxydecanoyl-CoA  (cytosol)

375. (R)-Hydroxyacyl-CoA:NADP oxidoreductase (rxn12768), EC 1.1.1.36
   NADPH + H+ + 3-Oxododecanoyl-CoA ⇌ NADP + (R)-3-Hydroxydodecanoyl-CoA  (cytosol)

376. (3R)-3-Hydroxyacyl-CoA:NADP+ oxidoreductase (rxn12769), EC 1.1.1.36
   NADPH + H+ + 3-Oxotetradecanoyl-CoA ⇌ NADP + (R)-3-hydroxytetradecanoyl-coa  (cytosol)

377. (3R)-3-Hydroxyacyl-CoA:NADP+ oxidoreductase (rxn12770), EC 1.1.1.36
   NADPH + H+ + 3-Oxohexanoyl-CoA ⇌ NADP + (R)-Hydroxyhexanoyl-CoA  (cytosol)

378. (3R)-3-Hydroxyacyl-CoA:NADP+ oxidoreductase (rxn12771), EC 1.1.1.36
   NADPH + H+ + 3-Oxooctanoyl-CoA ⇌ NADP + (R)-Hydroxyoctanoyl-CoA  (cytosol)

379. NADH dehydrogenase (methylmenaquinone7 & no proton) (rxn13728), EC 1.6.99.3
   NADH + H+ + methylmenaquinone 7 → NAD + methymenaquinol 7  (cytosol)

380. Peptidoglycan subunit synthesis (rxn13936)
   2 Undecaprenyl-diphospho-N-acetylmuramoyl--N-acetylglucosamine-L-ala-D-glu-meso-2-6-diaminopimeloyl-D-ala-D-ala → 2 H+ + 2 Bactoprenyl diphosphate + two linked disacharide pentapeptide murein units (uncrosslinked, middle of chain)  (cytosol)

381. ATP:N-acetyl-D-hexosamine 1-phosphotransferase (rxn14093), EC 2.7.1.162
   ATP + N-Acetyl-D-hexosamine ⇌ ADP + N-Acetyl-alpha-D-hexosamine 1-phosphate  (cytosol)

382. [enzyme]-S-sulfanylcysteine:tRNA-uridine sulfurtransferase(ATP-hydrolysing) (rxn14132), EC 2.8.1.4
   ATP + tRNA uridine + C15812 ⇌ PPi + AMP + C15811 + tRNA containing s2U  (cytosol)

383. Hydrogen selenide:NADP+ oxidoreductase (rxn02570), EC 1.8.1.2
   4 NADPH + 2 H+ + Selenite → 3 H2O + 4 NADP + Selenide  (cytosol)

384. AMP,sulfite:(acceptor) oxidoreductase (rxn03371), EC 1.8.99.2
   AMP + Cytochrome c3+ + Selenite → 2 H+ + Cytochrome c2+ + Adenylylselenate  (cytosol)

385. AMP,sulfite:(acceptor) oxidoreductase (rxn13994), EC 1.8.99.2
   2 Cytochrome c2+ + Adenylylselenate → AMP + 2 Cytochrome c3+ + Selenite  (cytosol)

386. Hydrogen selenide:NADP+ oxidoreductase (rxn06418), EC 1.8.1.2
   3 NADP + 9 H+ + Selenite → 3 H2O + 3 NADPH + Selenide  (cytosol)

387. ATP:[protein]-L-tyrosine O-phosphotransferase (receptor-type) (rxn06181), EC 2.7.10.1, 2.7.10.2, 2.7.12.1, 2.7.12.2
   ATP + Protein tyrosine → ADP + Protein tyrosine phosphate  (cytosol)

388. Protein-tyrosine-phosphate phosphohydrolase (rxn06182), EC 3.1.3.48
   H2O + Protein tyrosine phosphate → Phosphate + H+ + Protein tyrosine  (cytosol)

389. Alditol:NAD+ 1-oxidoreductase (rxn06252), EC 1.1.1.21
   NADH + H+ + Aldose → NAD + Alditol  (cytosol)

390. Alditol:NADP+ 1-oxidoreductase (rxn06253), EC 1.1.1.21
   NADP + Alditol ⇌ NADPH + H+ + Aldose  (cytosol)